One subsystem of Helicobacter pylori 26695 (SystemsBioinformatics/cbmpy), a genome-scale metabolic model of Helicobacter pylori 26695: 5 reactions and 2 genes.

- 5,10-Methylenetetrahydrofolate + NADP+ ⇌ 5,10-Methenyltetrahydrofolate + NADPH in the cytosol. Methylenetetrahydrofolate dehydrogenase (NADP) (EC 1.5.1.5), encoded by HP0577.
- H2O + 5,10-Methenyltetrahydrofolate ⇌ 10-Formyltetrahydrofolate + H+ in the cytosol. Methenyltetrahydrofolate cyclohydrolase (EC 1.5.1.15, 3.5.4.9), encoded by HP0577.
- 10-Formyltetrahydrofolate + H2O → Formate + H+ + 5,6,7,8-Tetrahydrofolate in the cytosol. Formyltetrahydrofolate deformylase (EC 3.5.1.10), encoded by HP1434.
- ATP + Formate + 5,6,7,8-Tetrahydrofolate → 10-Formyltetrahydrofolate + ADP + Phosphate in the cytosol. Formate-tetrahydrofolate ligase (EC 6.3.4.3), encoded by HP0577.
- 2 H+ + 5,10-Methylenetetrahydrofolate + NADH → 5-Methyltetrahydrofolate + NAD+ in the cytosol. 5,10-methylenetetrahydrofolate reductase (NADH) (EC 1.5.1.20), no gene assigned.

Subsystem: THF Metabolism